Pathway: Sesquiterpenoid and triterpenoid biosynthesis - Magnetospirillum sp. ME-1
KEGG pathway magn00909
Organism: Magnetospirillum sp. ME-1 (Prokaryotes > Bacteria > Alphaproteobacteria > Magnetospirillum)
Derived from the reference map by orthology, which does not show that the pathway is active here.
Class: Metabolism > Metabolism of terpenoids and polyketides

Reactions
* Squalene <=> Diploptene (R07322, EC 5.4.99.17). Catalysed by squalene-hopene/tetraprenyl-beta-curcumene cyclase: WV31_17685.
* Squalene => Diplopterol. Squalene + H2O <=> Diplopterol (R07323, EC 4.2.1.129). Catalysed by squalene-hopene/tetraprenyl-beta-curcumene cyclase: WV31_17685.
